Cardiolipin Biosynthesis CL(a-13:0/i-14:0/18:0/25:0) (PW397040)

Organism: Homo sapiens
Category: Metabolic

Description
Cardiolipin (CL) is an important component of the inner mitochondrial membrane where it constitutes about 20% of the total lipid composition. It is essential for the optimal function of numerous enzymes that are involved in mitochondrial energy metabolism (Wikipedia). Cardiolipin biosynthesis occurs mainly in the mitochondria, but there also exists an alternative synthesis route for CDP-diacylglycerol that takes place in the endoplasmic reticulum. This second route may supplement this pathway. All membrane-localized enzymes are coloured dark green in the image. First, dihydroxyacetone phosphate (or glycerone phosphate) from glycolysis is used by the cytosolic enzyme glycerol-3-phosphate dehydrogenase [NAD(+)] to synthesize sn-glycerol 3-phosphate. Second, the mitochondrial outer membrane enzyme glycerol-3-phosphate acyltransferase esterifies an acyl-group to the sn-1 position of sn-glycerol 3-phosphate to form 1-acyl-sn-glycerol 3-phosphate (lysophosphatidic acid or LPA). Third, the enzyme 1-acyl-sn-glycerol-3-phosphate acyltransferase converts LPA into phosphatidic acid (PA or 1,2-diacyl-sn-glycerol 3-phosphate) by esterifying an acyl-group to the sn-2 position of the glycerol backbone. PA is then transferred to the inner mitochondrial membrane to continue cardiolipin synthesis. Fourth, magnesium-dependent phosphatidate cytidylyltransferase catalyzes the conversion of PA into CDP-diacylglycerol. Fifth, CDP-diacylglycerol--glycerol-3-phosphate 3-phosphatidyltransferase synthesizes phosphatidylglycerophosphate (PGP). Sixth, phosphatidylglycerophosphatase and protein-tyrosine phosphatase dephosphorylates PGP to form phosphatidylglycerol (PG). Last, cardiolipin synthase catalyzes the synthesis of cardiolipin by transferring a phosphatidyl group from a second CDP-diacylglycerol to PG. It requires a divalent metal cation cofactor.

Reactions among these elements
1. Dihydroxyacetone phosphate + NADH => Glycerol 3-phosphate + NAD; catalyst: Glycerol-3-phosphate dehydrogenase [NAD(+)], cytoplasmic (GPD1)
2. Anteisotridecanoyl-CoA + Glycerol 3-phosphate => Coenzyme A + LysoPA(a-13:0/0:0); catalyst: Glycerol-3-phosphate acyltransferase (GPAM)
3. LysoPA(a-13:0/0:0) + Isotetradecanoyl-CoA => PA(a-13:0/i-14:0) + Coenzyme A; catalyst: 1-Acyl-sn-glycerol-3-phosphate acyltransferase epsilon (AGPAT5)
4. Cytidine triphosphate + PA(a-13:0/i-14:0) => Pyrophosphate + CDP-DG(a-13:0/i-14:0); catalyst: Phosphatidate cytidylyltransferase 2 (CDS2)
5. CDP-DG(a-13:0/i-14:0) + Glycerol 3-phosphate => PGP(a-13:0/i-14:0) + Cytidine monophosphate; catalyst: CDP-diacylglycerol--glycerol-3-phosphate 3-phosphatidyltransferase, mitochondrial (PGS1)

Proteins
Glycerol-3-phosphate dehydrogenase [NAD(+)], cytoplasmic (GPD1, P21695); 1-Acyl-sn-glycerol-3-phosphate acyltransferase epsilon (AGPAT5, Q9NUQ2); Phosphatidate cytidylyltransferase 2 (CDS2, O95674); CDP-diacylglycerol--glycerol-3-phosphate 3-phosphatidyltransferase, mitochondrial (PGS1, Q32NB8); Phosphatidylglycerophosphatase and protein-tyrosine phosphatase 1 (PTPMT1, Q8WUK0); Cardiolipin synthase (CRLS1, Q9UJA2); Glycerol-3-phosphate acyltransferase

Genes in the diagram
GPAM

Metabolites
Anteisotridecanoyl-CoA; CDP-DG(18:0/25:0); CDP-DG(a-13:0/i-14:0); Coenzyme A; Cytidine monophosphate; Cytidine triphosphate; Dihydroxyacetone phosphate; Glycerol 3-phosphate; Hydrogen Ion; Isotetradecanoyl-CoA; LysoPA(a-13:0/0:0); NAD; NADH; PA(a-13:0/i-14:0); PG(16:0/16:0); PGP(a-13:0/i-14:0); Phosphate; Pyrophosphate; Water

References
PMID 16678169, PMID 21173190, PMID 22409430, PMID 16460752